Transport, Inner Membrane in Salinivirga cyanobacteriivorans
Subsystem of KBase model GCF_001443605.1, a genome-scale metabolic model of Salinivirga cyanobacteriivorans. It holds 6 reactions and 6 genes.
The model file names no subsystems; reactions are grouped by the subsystem or pathway that their identifiers have in BiGG, VMH, KEGG or MetaCyc, so a group may be only a fragment of its pathway.

1. Cob(1)alamin transport via ABC system (rxn10147_c0), EC 3.6.3.33
   H2O [cytosol] + ATP [cytosol] + Cbl [extracellular space] => ADP [cytosol] + Phosphate [cytosol] + H+ [cytosol] + Cbl [cytosol]
   Genes: L21SP5_RS04890

2. D-xylose transport in via proton symport (rxn05671_c0)
   H+ [extracellular space] + Xylose [extracellular space] <=> H+ [cytosol] + Xylose [cytosol]
   Genes: L21SP5_RS13865 and L21SP5_RS17150

3. D-galactose transport in via proton symport (rxn05566_c0)
   H+ [extracellular space] + Galactose [extracellular space] <=> H+ [cytosol] + Galactose [cytosol]
   Genes: L21SP5_RS05000

4. Glycine betaine transport via ABC system (rxn05181_c0), EC 3.A.1.12.-
   H2O [cytosol] + ATP [cytosol] + BET [extracellular space] => ADP [cytosol] + Phosphate [cytosol] + H+ [cytosol] + BET [cytosol]
   Genes: (L21SP5_RS02465 and L21SP5_RS02455) or L21SP5_RS02455

5. Crotono-betaine ABC transport (rxn05192_c0)
   H2O [cytosol] + ATP [cytosol] + crotonobetaine [extracellular space] => ADP [cytosol] + Phosphate [cytosol] + H+ [cytosol] + crotonobetaine [cytosol]
   Genes: L21SP5_RS02465 and L21SP5_RS02455

6. manganese transport in via proton symport (rxn05618_c0), EC 2.A.55.-.-
   Mn2+ [extracellular space] + H+ [extracellular space] => Mn2+ [cytosol] + H+ [cytosol]